One subsystem of . (ModelSEED/MicrobiomeNotebooks), a genome-scale metabolic model of Collinsella stercoris DSM 13279: 6 reactions and 7 genes.
The model file names no subsystems; reactions are grouped by the subsystem or pathway that their identifiers have in BiGG, VMH, KEGG or MetaCyc, so a group may be only a fragment of its pathway.

- NAD + 1,2-Propanediol ⇌ NADH + H+ + L-Lactaldehyde in the cytosol. Propane-1,2-diol:NAD+ oxidoreductase (EC 1.1.1.77), encoded by NCAOKI_04130.
- NADPH + H+ + 2-Oxopropanal ⇌ NADP + Acetol in the cytosol. aldose reductase (methylglyoxal) (EC 1.1.1.-), encoded by NCAOKI_08060.
- NADH + H+ + Propanal ⇌ NAD + Optal in the cytosol. Propane-1,3-diol:NAD+ 1-oxidoreductase (EC 1.1.1.1, 1.1.1.202), encoded by NCAOKI_06310 or NCAOKI_06335 or NCAOKI_09015.
- CoA + 2-Oxobutyrate + 2 Oxidizedferredoxin → CO2 + H+ + Propionyl-CoA + 2 Reducedferredoxin in the cytosol. 2-oxobutanoate:ferredoxin 2-oxidoreductase (CoA-propanoylating) (EC 1.2.7.1, 1.2.7.2), encoded by NCAOKI_04250.
- Phosphate + Propionyl-CoA ⇌ CoA + Propionyl phosphate in the cytosol. propanoyl-CoA:phosphate propanoyltransferase (EC 2.3.1.-, 2.3.1.222, 2.3.1.8), encoded by NCAOKI_07260.
- NH3 + 2-Oxobutyrate → 1-Aminocyclopropane-1-carboxylate + H2O in the cytosol. 1-aminocyclopropane-1-carboxylate aminohydrolase (isomerizing) (EC 3.5.99.7, 4.1.99.4-), no gene assigned.

Subsystem: Propanoate metabolism